E. coli iJR904 (bioasp/meneco-pp), a genome-scale metabolic model of an organism or community that the file does not name: subsystems with one or two reactions
The model file names no subsystems; reactions are grouped by the subsystem or pathway that their identifiers have in BiGG, VMH, KEGG or MetaCyc, so a group may be only a fragment of its pathway.

Benzoate degradation
1. 3-oxoadipyl-CoA thiolase (3OXCOAT), EC 2.3.1.16, 2.3.1.174
   CoA + 3-Oxoadipyl-CoA -> Succinyl-CoA + Acetyl-CoA  (cytosol)

Alternate Carbon
1. Aconitate isomerase (spontaneous) (ACONIs), EC 5.3.3.7
   acon-T <-> acon-C  (cytosol)
2. Trans-aconitate methyltransferase (ACONMT), EC 2.1.1.144
   acon-T + S-Adenosyl-L-methionine -> E-3-carboxy-2-pentenedioate 6-methyl ester + S-Adenosyl-L-homocysteine  (cytosol)

Biomass and maintenance functions
1. ATP maintenance requirement (ATPM), EC 3.6.1.15, 3.6.1.3, 3.6.1.5
   ATP C10H12N5O13P3 + H2O -> ADP C10H12N5O10P2 + H+ + Phosphate  (cytosol)
2. Nucleoside-triphosphatase (ATP) (NTP1), EC 3.6.1.15, 3.6.1.3, 3.6.1.5
   ATP C10H12N5O13P3 + H2O -> ADP C10H12N5O10P2 + H+ + Phosphate  (cytosol)

Glycine, serine and threonine metabolism
1. Betaine-aldehyde dehydrogenase (BETALDHx), EC 1.2.1.8
   Betaine aldehyde + H2O + NAD+ -> 2 H+ + Glycine betaine + NADH  (cytosol)

Alternate Carbon and Nitrogen source, Amines and Polyamines Metabolism
1. Betaine-aldehyde dehydrogenase (BETALDHy), EC 1.2.1.8
   Betaine aldehyde + H2O + NADP+ -> 2 H+ + NADPH + Glycine betaine  (cytosol)

Other Amino Acid Metabolism
1. Choline dehydrogenase (CHOLD), EC 1.1.1, 1.1.1.1
   Choline C5H14NO + NAD+ -> Betaine aldehyde + H+ + NADH  (cytosol)

Sulfite metabolism
1. Cyanide sulfurtransferase (CYANST), EC 2.8.1.1
   Hydrogen cyanide + Thiosulfate -> Sulfite + Thiocyanate + H+  (cytosol)

Glutathione metabolism
1. Glutathione peridoxase (GTHPi), EC 1.11.1.9
   2 Reduced glutathione + Hydrogen peroxide -> 2 H2O + Oxidized glutathione  (cytosol)

Butanoate metabolism
1. HCO3 equilibration reaction (HCO3E), EC 4.2.1.1
   CO2 + H2O <-> H+ + Bicarbonate  (cytosol)

Ubiquinone and other terpenoid-quinone biosynthesis
1. ICHORSi
   Chorismate -> Isochorismate  (cytosol)

Respiration
1. PPKr
   ATP C10H12N5O13P3 + Phosphate <-> ADP C10H12N5O10P2 + Diphosphate  (cytosol)

Selenoamino acid metabolism
1. Selenophosphate synthase (SELNPS), EC 2.7.9.3
   ATP C10H12N5O13P3 + H2O + Selenide -> Selenophosphate + Phosphate + AMP C10H12N5O7P  (cytosol)

ROS Detoxification
1. Superoxide dismutase (SPODM), EC 1.15.1.1
   2 H+ + 2 Superoxide anion -> Hydrogen peroxide + O2  (cytosol)

Sulfur metabolism
1. SULRi
   5 H+ + 3 NADPH + Sulfite -> Hydrogen sulfide + 3 NADP+ + 3 H2O  (cytosol)

Cofactor and Prosthetic Group Metabolism
1. Hydrogen peroxide reductase (thioredoxin) (THIORDXi), EC 1.11.1.15, 1.11.1.16
   Hydrogen peroxide + Reduced thioredoxin -> 2 H2O + Oxidized thioredoxin  (cytosol)

Glycine, serine, alanine, and threonine metabolism
1. THRA2i
   athr-L -> Acetaldehyde + Glycine  (cytosol)
2. THRAi
   thr-L -> Acetaldehyde + Glycine  (cytosol)